A KEGG organism pathway
Organism: Acetobacter pasteurianus IFO 3283-01 (Prokaryotes > Bacteria > Alphaproteobacteria > Acetobacter)
Derived from the reference map by orthology, which does not show that the pathway is active here.

Reaction sequence 1:
1. UDP-glucose <=> UDP-alpha-D-galactose (R00291, EC 5.1.3.2). Catalysed by UDP-glucose 4-epimerase: APA01_08610.
2. UDP-alpha-D-galactose <=> UDP-alpha-D-galactofuranose (R00505, EC 5.4.99.9). Catalysed by UDP-galactopyranose mutase: APA01_17590.

Further reactions:
D-Glucose 1-phosphate <=> UDP-glucose. UTP + D-Glucose 1-phosphate <=> Diphosphate + UDP-glucose (R00289, EC 2.7.7.9). Catalysed by UTP--glucose-1-phosphate uridylyltransferase: APA01_11170.
D-Glucose 1-phosphate <=> alpha-D-Glucose 6-phosphate (R00959, EC 5.4.2.2). Catalysed by phosphoglucomutase: APA01_15810.

Name of this pathway: Galactose metabolism - Acetobacter pasteurianus IFO 3283-01
KEGG pathway apt00052
Class: Metabolism > Carbohydrate metabolism

Modules complete in this genome:
UDP-Galf biosynthesis, UDP-Glc => UDP-Galf (M01004)
